One subsystem of SRR9206206.asm1 (Gibbons-Lab/2021_microbiome_course_data), a genome-scale metabolic model of an organism or community that the file does not name: 4 reactions and 3 genes.
The model file names no subsystems; reactions are grouped by the subsystem or pathway that their identifiers have in BiGG, VMH, KEGG or MetaCyc, so a group may be only a fragment of its pathway.

1. 4 amino 5 hydroxymethyl 2 methylpyrimidine synthetase
   5-amino-1-(5-phospho-D-ribosyl)imidazole + 2 H+ -> 4-Amino-5-hydroxymethyl-2-methylpyrimidine + Glycolaldehyde + Phosphate  (cytosol)
   Genes: k141_1649_41

2. Thiazole synthesis from xylulose
   L-Cysteine + 1-deoxy-D-xylulose + Oxidized ferredoxin + L-Tyrosine -> 4-Hydroxy-benzyl alcohol + 4-Methyl-5-(2-hydroxyethyl)-thiazole + CO2 + Reduced ferredoxin + H2O + 2 H+ + Ammonium + Pyruvate  (cytosol)
   Genes: k141_1649_42

3. Thiamine diphosphokinase, EC 2.7.6.2
   ATP + Thiamin -> AMP + H+ + Thiamine diphosphate  (cytosol)
   Genes: k141_514_27

4. Thiaminase, EC 3.5.99.2
   H2O + Thiamin -> 4-Amino-5-hydroxymethyl-2-methylpyrimidine + 4-Methyl-5-(2-hydroxyethyl)-thiazole + H+  (cytosol)

Genes: k141_1649_41, k141_1649_42, k141_514_27

Subsystem: Thiamine metabolism